Arginine and proline metabolism in Helicobacter pylori oki154
Subsystem of 1382923.3 (emmamglass/PATHGENN), a genome-scale metabolic model of Helicobacter pylori oki154. It holds 18 reactions and 15 genes.
The model file names no subsystems; reactions are grouped by the subsystem or pathway that their identifiers have in BiGG, VMH, KEGG or MetaCyc, so a group may be only a fragment of its pathway.
Gene identifiers with a prefix, such as hpye:HPOKI154_07935, appear to be sequence matches in KEGG and can belong to other species.

1. carboxyspermidine carboxy-lyase (spermidine-forming) (rxn15949_c), EC 4.1.1.-, 4.1.1.96
   (2S)-2-amino-5-[(3-aminopropyl)amino]pentanoate + H+ => Spermidine + CO2  (cytosol)
   Genes: hpye:HPOKI154_07935

2. carboxynorspermidine carboxy-lyase (norspermidine-forming) (rxn15950_c), EC 4.1.1.-, 4.1.1.96
   (2S)-2-amino-4-[(3-aminopropyl)amino]butanoate + H+ => Bis(3-aminopropyl)amine + CO2  (cytosol)
   Genes: hpye:HPOKI154_07935

3. 1-pyrroline-5-carboxylate reductase (rxn38909_c), EC 1.5.1.2
   L-Proline + NADP <=> 1-Pyrroline-5-carboxylate + NADPH + 2 H+  (cytosol)
   Genes: hpye:HPOKI154_05775

4. 1-pyrroline-5-carboxylate reductase (rxn38910_c), EC 1.5.1.2
   NAD + L-Proline <=> NADH + 2 H+ + 1-Pyrroline-5-carboxylate  (cytosol)
   Genes: hpye:HPOKI154_05775

5. HPROa (rxn30397_c), EC 1.5.1.2
   trans-4-Hydroxy-L-proline + NAD <=> 3-Hydroxy-L-1-pyrroline-5-carboxylate + NADH + 2 H+  (cytosol)
   Genes: hpye:HPOKI154_05775

6. L-hydroxyproline dehydrogenase (NADP) (rxn30398_c), EC 1.5.1.2
   NADP + trans-4-Hydroxy-L-proline <=> NADPH + 2 H+ + 3-Hydroxy-L-1-pyrroline-5-carboxylate  (cytosol)
   Genes: hpye:HPOKI154_05775

7. L-Glutamate 5-semialdehyde:NAD+ oxidoreductase (rxn33820_c), EC 1.2.1.88, 1.5.1.12
   L-Glutamate5-semialdehyde + H2O + NAD <=> NADH + L-Glutamate + 2 H+  (cytosol)
   Genes: hpye:HPOKI154_00325

8. Amino-Acid N-Acetyltransferase (rxn33610_c), EC 2.3.1.1
   Acetyl-CoA + L-Glutamate => N-Acetyl-L-glutamate + CoA + H+  (cytosol)
   Genes: hya:HY04AAS1_1095

9. L-erythro-4-Hydroxyglutamate:2-oxoglutarate aminotransferase (rxn32253_c), EC 2.6.1.1, 2.6.1.23
   (2S,4R)-2-amino-4-hydroxypentanedioate + 2-Oxoglutarate <=> (2R)-2-hydroxy-4-oxopentanedioate + L-Glutamate  (cytosol)
   Genes: hpye:HPOKI154_03425

10. L-erythro-4-Hydroxyglutamate:NAD+ oxidoreductase (rxn03424_c), EC 1.5.1.12, 1.5.99.8
   4-Hydroxy-L-glutamate + NADH + 2 H+ <=> L-4-Hydroxyglutamatesemialdehyde + H2O + NAD  (cytosol)
   Genes: hpye:HPOKI154_00325

11. Creatinine iminohydrolase (rxn02090_c), EC 3.5.4.1, 3.5.4.21
   Creatinine + H2O + H+ <=> N-Methylhydantoin + NH3  (cytosol)
   Genes: loki:Lokiarch_40350

12. N-Methylimidazolidine-2,4-dione amidohydrolase (ATP-hydrolysing) (rxn02281_c), EC 3.5.2.14
   N-Methylhydantoin + 2 H2O + ATP => N-Carbamoylsarcosine + ADP + Phosphate + 2 H+  (cytosol)
   Genes: bts:Btus_1120 or hpy:HP0695

13. ARGINASE-RXN (rxn31988_c), EC 3.5.3.1
   L-Arginine + H2O <=> Ornithine + Urea  (cytosol)
   Genes: hpye:HPOKI154_07710

14. 4-Guanidinobutanamide amidohydrolase (rxn38142_c), EC 3.5.1.4
   4-Guanidinobutanamide + H2O => 4-Guanidinobutanoate + NH3  (cytosol)
   Genes: vei:Veis_0353 or hpys:HPSA20_0327

15. Proline Racemase (rxn00933_c), EC 5.1.1.4
   L-Proline => D-Proline  (cytosol)
   Genes: hdi:HDIA_0807

16. ARGDC (rxn35371_c), EC 4.1.1.19
   L-Arginine + H+ <=> CO2 + Agmatine  (cytosol)
   Genes: hef:HPF16_0975

17. AGMATINE-DEIMINASE-RXN (rxn30602_c), EC 3.5.3.12
   Agmatine + H2O => N-Carbamoylputrescine + NH3  (cytosol)
   Genes: hpye:HPOKI154_07795

18. N-Carbamoylputrescine amidohydrolase (rxn00853_c), EC 3.5.1.53
   N-Carbamoylputrescine + H2O + 2 H+ => CO2 + NH3 + Putrescine  (cytosol)
   Genes: hpye:HPOKI154_03845

Genes: hpye:HPOKI154_07935, hpye:HPOKI154_05775, hya:HY04AAS1_1095, hpye:HPOKI154_00325, bts:Btus_1120, hpy:HP0695, loki:Lokiarch_40350, hpye:HPOKI154_07710, hpye:HPOKI154_07795, vei:Veis_0353, hpys:HPSA20_0327, hdi:HDIA_0807, hpye:HPOKI154_03845, hpye:HPOKI154_03425, hef:HPF16_0975